Pathway: Fatty acid degradation - Oceanimonas sp. AH20CE76
KEGG pathway ocj00071
Organism: Oceanimonas sp. AH20CE76 (Prokaryotes > Bacteria > other Gammaproteobacteria > Oceanimonas)
Projected from a reference pathway through KEGG orthologs, so not all of it need apply to this organism.
Only part of this genome's gene assignments is listed here.
Class: Metabolism > Lipid metabolism

## beta-Oxidation (module M00087, complete in this genome)
1) Palmitoyl-CoA => trans-Hexadec-2-enoyl-CoA. Reaction R01279.
2) trans-Hexadec-2-enoyl-CoA <=> (S)-3-Hydroxyhexadecanoyl-CoA. (S)-3-Hydroxyhexadecanoyl-CoA <=> trans-Hexadec-2-enoyl-CoA + H2O (R04738, EC 4.2.1.17). Catalysed by 3-hydroxyacyl-CoA dehydrogenase / enoyl-CoA hydratase / 3-hydroxybutyryl-CoA epimerase: fadJ (N2M06_09300); 3-hydroxyacyl-CoA dehydrogenase / enoyl-CoA hydratase / 3-hydroxybutyryl-CoA epimerase / enoyl-CoA isomerase: fadB (N2M06_15715).
3) (S)-3-Hydroxyhexadecanoyl-CoA <=> 3-Oxopalmitoyl-CoA. (S)-3-Hydroxyhexadecanoyl-CoA + NAD+ <=> 3-Oxopalmitoyl-CoA + NADH + H+ (R04737, EC 1.1.1.35). Catalysed by 3-hydroxyacyl-CoA dehydrogenase / enoyl-CoA hydratase / 3-hydroxybutyryl-CoA epimerase: fadJ; 3-hydroxyacyl-CoA dehydrogenase / enoyl-CoA hydratase / 3-hydroxybutyryl-CoA epimerase / enoyl-CoA isomerase: fadB.
4) 3-Oxopalmitoyl-CoA <=> Tetradecanoyl-CoA + Acetyl-CoA. Tetradecanoyl-CoA + Acetyl-CoA <=> CoA + 3-Oxopalmitoyl-CoA (R03991, EC 2.3.1.16). Catalysed by acetyl-CoA acyltransferase: fadI (N2M06_09305), fadA (N2M06_15720).
5) Tetradecanoyl-CoA => trans-Tetradec-2-enoyl-CoA. Reaction R03990.
6) trans-Tetradec-2-enoyl-CoA <=> (S)-3-Hydroxytetradecanoyl-CoA. (S)-3-Hydroxytetradecanoyl-CoA <=> trans-Tetradec-2-enoyl-CoA + H2O (R04740, EC 4.2.1.17). Catalysed by 3-hydroxyacyl-CoA dehydrogenase / enoyl-CoA hydratase / 3-hydroxybutyryl-CoA epimerase: fadJ; 3-hydroxyacyl-CoA dehydrogenase / enoyl-CoA hydratase / 3-hydroxybutyryl-CoA epimerase / enoyl-CoA isomerase: fadB.
7) (S)-3-Hydroxytetradecanoyl-CoA <=> 3-Oxotetradecanoyl-CoA. (S)-3-Hydroxytetradecanoyl-CoA + NAD+ <=> 3-Oxotetradecanoyl-CoA + NADH (R04739, EC 1.1.1.35). Catalysed by 3-hydroxyacyl-CoA dehydrogenase / enoyl-CoA hydratase / 3-hydroxybutyryl-CoA epimerase: fadJ; 3-hydroxyacyl-CoA dehydrogenase / enoyl-CoA hydratase / 3-hydroxybutyryl-CoA epimerase / enoyl-CoA isomerase: fadB.
8) 3-Oxotetradecanoyl-CoA <=> Lauroyl-CoA + Acetyl-CoA. Lauroyl-CoA + Acetyl-CoA <=> CoA + 3-Oxotetradecanoyl-CoA (R03858, EC 2.3.1.16). Catalysed by acetyl-CoA acyltransferase: fadI, fadA.
9) Lauroyl-CoA => 2-trans-Dodecenoyl-CoA. Reaction R03857.
10) 2-trans-Dodecenoyl-CoA <=> (S)-3-Hydroxydodecanoyl-CoA. (S)-3-Hydroxydodecanoyl-CoA <=> 2-trans-Dodecenoyl-CoA + H2O (R04170, EC 4.2.1.17). Catalysed by 3-hydroxyacyl-CoA dehydrogenase / enoyl-CoA hydratase / 3-hydroxybutyryl-CoA epimerase: fadJ; 3-hydroxyacyl-CoA dehydrogenase / enoyl-CoA hydratase / 3-hydroxybutyryl-CoA epimerase / enoyl-CoA isomerase: fadB.
11) (S)-3-Hydroxydodecanoyl-CoA <=> 3-Oxododecanoyl-CoA. (S)-3-Hydroxydodecanoyl-CoA + NAD+ <=> 3-Oxododecanoyl-CoA + NADH + H+ (R04741, EC 1.1.1.35). Catalysed by 3-hydroxyacyl-CoA dehydrogenase / enoyl-CoA hydratase / 3-hydroxybutyryl-CoA epimerase: fadJ; 3-hydroxyacyl-CoA dehydrogenase / enoyl-CoA hydratase / 3-hydroxybutyryl-CoA epimerase / enoyl-CoA isomerase: fadB.
12) 3-Oxododecanoyl-CoA <=> Decanoyl-CoA + Acetyl-CoA. Decanoyl-CoA + Acetyl-CoA <=> CoA + 3-Oxododecanoyl-CoA (R04742, EC 2.3.1.16). Catalysed by acetyl-CoA acyltransferase: fadI, fadA.
13) Decanoyl-CoA => trans-Dec-2-enoyl-CoA. Reaction R04754.
14) trans-Dec-2-enoyl-CoA <=> (S)-Hydroxydecanoyl-CoA. (S)-Hydroxydecanoyl-CoA <=> trans-Dec-2-enoyl-CoA + H2O (R04744, EC 4.2.1.17). Catalysed by 3-hydroxyacyl-CoA dehydrogenase / enoyl-CoA hydratase / 3-hydroxybutyryl-CoA epimerase: fadJ; 3-hydroxyacyl-CoA dehydrogenase / enoyl-CoA hydratase / 3-hydroxybutyryl-CoA epimerase / enoyl-CoA isomerase: fadB.
15) (S)-Hydroxydecanoyl-CoA <=> 3-Oxodecanoyl-CoA. Reaction R04743.
16) 3-Oxodecanoyl-CoA <=> Octanoyl-CoA + Acetyl-CoA. Octanoyl-CoA + Acetyl-CoA <=> CoA + 3-Oxodecanoyl-CoA (R03778, EC 2.3.1.16). Catalysed by acetyl-CoA acyltransferase: fadI, fadA.
17) Octanoyl-CoA => trans-Oct-2-enoyl-CoA. Reaction R03777.
18) trans-Oct-2-enoyl-CoA <=> (S)-3-Hydroxyoctanoyl-CoA. (S)-3-Hydroxyoctanoyl-CoA <=> trans-Oct-2-enoyl-CoA + H2O (R04746, EC 4.2.1.17). Catalysed by 3-hydroxyacyl-CoA dehydrogenase / enoyl-CoA hydratase / 3-hydroxybutyryl-CoA epimerase: fadJ; 3-hydroxyacyl-CoA dehydrogenase / enoyl-CoA hydratase / 3-hydroxybutyryl-CoA epimerase / enoyl-CoA isomerase: fadB.
19) (S)-3-Hydroxyoctanoyl-CoA <=> 3-Oxooctanoyl-CoA. (S)-3-Hydroxyoctanoyl-CoA + NAD+ <=> 3-Oxooctanoyl-CoA + NADH + H+ (R04745, EC 1.1.1.35). Catalysed by 3-hydroxyacyl-CoA dehydrogenase / enoyl-CoA hydratase / 3-hydroxybutyryl-CoA epimerase: fadJ; 3-hydroxyacyl-CoA dehydrogenase / enoyl-CoA hydratase / 3-hydroxybutyryl-CoA epimerase / enoyl-CoA isomerase: fadB.
20) 3-Oxooctanoyl-CoA <=> Hexanoyl-CoA + Acetyl-CoA. Hexanoyl-CoA + Acetyl-CoA <=> CoA + 3-Oxooctanoyl-CoA (R04747, EC 2.3.1.16). Catalysed by acetyl-CoA acyltransferase: fadI, fadA.
21) Hexanoyl-CoA => trans-Hex-2-enoyl-CoA. Reaction R04751.
22) trans-Hex-2-enoyl-CoA <=> (S)-Hydroxyhexanoyl-CoA. (S)-Hydroxyhexanoyl-CoA <=> trans-Hex-2-enoyl-CoA + H2O (R04749, EC 4.2.1.17). Catalysed by 3-hydroxyacyl-CoA dehydrogenase / enoyl-CoA hydratase / 3-hydroxybutyryl-CoA epimerase: fadJ; 3-hydroxyacyl-CoA dehydrogenase / enoyl-CoA hydratase / 3-hydroxybutyryl-CoA epimerase / enoyl-CoA isomerase: fadB.
23) (S)-Hydroxyhexanoyl-CoA <=> 3-Oxohexanoyl-CoA. (S)-Hydroxyhexanoyl-CoA + NAD+ <=> 3-Oxohexanoyl-CoA + NADH + H+ (R04748, EC 1.1.1.35). Catalysed by 3-hydroxyacyl-CoA dehydrogenase / enoyl-CoA hydratase / 3-hydroxybutyryl-CoA epimerase: fadJ; 3-hydroxyacyl-CoA dehydrogenase / enoyl-CoA hydratase / 3-hydroxybutyryl-CoA epimerase / enoyl-CoA isomerase: fadB.
24) 3-Oxohexanoyl-CoA <=> Butanoyl-CoA + Acetyl-CoA. Acetyl-CoA + Butanoyl-CoA <=> CoA + 3-Oxohexanoyl-CoA (R01177, EC 2.3.1.16, 2.3.1.9). Catalysed by acetyl-CoA C-acetyltransferase: N2M06_03390; acetyl-CoA acyltransferase: fadI, fadA.
25) Butanoyl-CoA => Crotonoyl-CoA. Reaction R01175.
26) Crotonoyl-CoA <=> (S)-3-Hydroxybutanoyl-CoA. (S)-3-Hydroxybutanoyl-CoA <=> Crotonoyl-CoA + H2O (R03026, EC 4.2.1.17). Catalysed by 3-hydroxyacyl-CoA dehydrogenase / enoyl-CoA hydratase / 3-hydroxybutyryl-CoA epimerase: fadJ; 3-hydroxyacyl-CoA dehydrogenase / enoyl-CoA hydratase / 3-hydroxybutyryl-CoA epimerase / enoyl-CoA isomerase: fadB.
27) (S)-3-Hydroxybutanoyl-CoA <=> Acetoacetyl-CoA. (S)-3-Hydroxybutanoyl-CoA + NAD+ <=> Acetoacetyl-CoA + NADH + H+ (R01975, EC 1.1.1.35). Catalysed by 3-hydroxyacyl-CoA dehydrogenase / enoyl-CoA hydratase / 3-hydroxybutyryl-CoA epimerase: fadJ; 3-hydroxyacyl-CoA dehydrogenase / enoyl-CoA hydratase / 3-hydroxybutyryl-CoA epimerase / enoyl-CoA isomerase: fadB.
28) Acetoacetyl-CoA <=> Acetyl-CoA. 2 Acetyl-CoA <=> CoA + Acetoacetyl-CoA (R00238, EC 2.3.1.16, 2.3.1.9). Catalysed by acetyl-CoA C-acetyltransferase: N2M06_03390; acetyl-CoA acyltransferase: fadI, fadA.

## Further reactions
* (S)-3-Hydroxybutanoyl-CoA <=> (R)-3-Hydroxybutanoyl-CoA (R03276, EC 5.1.2.3). Catalysed by 3-hydroxyacyl-CoA dehydrogenase / enoyl-CoA hydratase / 3-hydroxybutyryl-CoA epimerase: fadJ; 3-hydroxyacyl-CoA dehydrogenase / enoyl-CoA hydratase / 3-hydroxybutyryl-CoA epimerase / enoyl-CoA isomerase: fadB.
* cis,cis-3,6-Dodecadienoyl-CoA <=> trans,cis-Lauro-2,6-dienoyl-CoA (R04756, EC 5.3.3.8). Catalysed by 3-hydroxyacyl-CoA dehydrogenase / enoyl-CoA hydratase / 3-hydroxybutyryl-CoA epimerase / enoyl-CoA isomerase: fadB.
* Primary alcohol <=> Aldehyde. Primary alcohol + NAD+ <=> Aldehyde + NADH + H+ (R00623, EC 1.1.1.1). Catalysed by S-(hydroxymethyl)glutathione dehydrogenase / alcohol dehydrogenase: N2M06_03735.

## Modules complete in this genome
* beta-Oxidation (M00087)
